Pentose phosphate pathway in Cutibacterium acnes HL002PA3
Subsystem of AGORA2 Cutibacterium acnes HL002PA3, a genome-scale metabolic model of Cutibacterium acnes HL002PA3, version 2.01. It holds 22 reactions and 27 genes.

- D-Arabinose ⇌ D-ribulose in the cytosol. arabinose isomerase (EC 5.3.1.3), no gene assigned.
- ATP + D-ribulose → ADP + proton + D-ribulose 5-phosphate(2-) in the cytosol. D-Ribulokinase (EC 2.7.1.47), no gene assigned.
- D-ribulose 5-phosphate(2-) ⇌ D-xylulose 5-phosphate(2-) in the cytosol. Ribulose 5-Phosphate 3-Epimerase (EC 5.1.3.1), encoded by HMPREF9615_RS03540 or WP_002516775.1. KEGG R01529; MetaNetX MNXR104083.
- proton + Thiamine diphosphate + D-xylulose 5-phosphate(2-) ⇌ alpha,beta-Dihydroxyethyl-ThDP + Glyceraldehyde 3-phosphate in the cytosol. D-xylulose-5-phosphate:thiamin diphosphate glycolaldehydetransferase, encoded by WP_002518991.1.
- 2-deoxy-D-ribose 5-phosphate(2-) ⇌ Acetaldehyde + Glyceraldehyde 3-phosphate in the cytosol. 2-Deoxy-D-ribose-5-phosphate acetaldehyde-lyase (EC 4.1.2.4), encoded by HMPREF9615_RS03620 or HMPREF9615_RS10060. MetaNetX MNXR50871.
- 2-Dehydro-3-deoxy-D-gluconate 6-phosphate ⇌ Glyceraldehyde 3-phosphate + Pyruvate in the cytosol. 2-dehydro-3-deoxy-D-gluconate-6-phosphate (EC 4.1.2.14), encoded by 765117.3.1240_1.peg or 765117.3.146_1.peg. MetaNetX MNXR55318.
- Glyceraldehyde 3-phosphate + Sedoheptulose 7-phosphate ⇌ D-Erythrose 4-phosphate + D-Fructose 6-phosphate in the cytosol. Transaldolase (EC 2.2.1.2), encoded by 765117.3.1323_41.peg. KEGG R01827; MetaNetX MNXR104715.
- Sedoheptulose 1,7-bisphosphate ⇌ Dihydroxyacetone phosphate + D-Erythrose 4-phosphate in the cytosol. Sedoheptulose 1,7-bisphosphate D-glyceraldehyde-3-phosphate-lyase (EC 4.1.2.13), encoded by HMPREF9615_RS09905 or HMPREF9615_RS09965. MetaNetX MNXR2186.
- D-Erythrose 4-phosphate + D-xylulose 5-phosphate(2-) ⇌ D-Fructose 6-phosphate + Glyceraldehyde 3-phosphate in the cytosol. Transketolase (EC 2.2.1.1), encoded by 765117.3.819_42.peg. KEGG R01830; MetaNetX MNXR104869.
- alpha-D-Ribose 5-phosphate + D-xylulose 5-phosphate(2-) ⇌ Glyceraldehyde 3-phosphate + Sedoheptulose 7-phosphate in the cytosol. Transketolase (EC 2.2.1.1), encoded by 765117.3.819_42.peg. MetaNetX MNXR104868.
- ATP + Sedoheptulose 7-phosphate → ADP + proton + Sedoheptulose 1,7-bisphosphate in the cytosol. ATPSedoheptulose 7-phosphate 1-phosphotransferase (EC 2.7.1.11), encoded by HMPREF9615_RS06715 or WP_002519750.1 or WP_011183599.1. MetaNetX MNXR4174.
- alpha-D-Ribose 5-phosphate ⇌ D-ribulose 5-phosphate(2-) in the cytosol. Ribose-5-Phosphate Isomerase (EC 5.3.1.6), encoded by 765117.3.336_40.peg. MetaNetX MNXR104084.
- ATP + 2-deoxy-D-ribose → 2-deoxy-D-ribose 5-phosphate(2-) + ADP + proton in the cytosol. Deoxyribokinase (EC 2.7.1.15), encoded by WP_002515739.1 or WP_002516803.1 or HMPREF9615_RS07085 or HMPREF9615_RS03605. Rhea 30874; KEGG R02750; MetaNetX MNXR97781.
- beta-D-glucose 6-phosphate + Nicotinamide adenine dinucleotide phosphate ⇌ 6-phospho-D-glucono-1,5-lactone + proton + Nicotinamide adenine dinucleotide phosphate - reduced in the cytosol. beta-D-Glucose-6-phosphateNADP+ 1-oxoreductase (EC 1.1.1.49), encoded by 765117.3.365_46.peg. MetaNetX MNXR2456.
- 6-phospho-D-glucono-1,5-lactone + Water → 6-Phospho-D-gluconate + proton in the cytosol. 6-Phosphogluconolactonase (EC 3.1.1.31), encoded by 765117.3.363_31.peg. Rhea 12559; KEGG R02035; MetaNetX MNXR102539.
- 6-Phospho-D-gluconate + Nicotinamide adenine dinucleotide phosphate → Carbon dioxide + Nicotinamide adenine dinucleotide phosphate - reduced + D-ribulose 5-phosphate(2-) in the cytosol. Phosphogluconate Dehydrogenase (EC 1.1.1.351, 1.1.1.44), encoded by 765117.3.330_18.peg. Rhea 10119; KEGG R01528; MetaNetX MNXR100389.
- D-Glucose 6-phosphate + Nicotinamide adenine dinucleotide phosphate → 6-phospho-D-glucono-1,5-lactone + proton + Nicotinamide adenine dinucleotide phosphate - reduced in the cytosol. glucose 6-phosphate dehydrogenase, encoded by 765117.3.365_46.peg.
- Sedoheptulose + ATP ⇌ Sedoheptulose 1-phosphate + ADP + proton in the cytosol. ATP:Sedoheptulose 1-Phosphotransferase (EC 2.7.1.3), encoded by HMPREF9615_RS08190. KEGG R03819.
- ATP + D-ribose → ADP + proton + alpha-D-Ribose 5-phosphate in the cytosol. Ribokinase (EC 2.7.1.15), encoded by WP_002515739.1 or HMPREF9615_RS07085 or WP_002516803.1 or HMPREF9615_RS03605. MetaNetX MNXR103431.
- ATP + alpha-D-Ribose 5-phosphate ⇌ AMP + proton + 5-Phospho-alpha-D-ribose 1-diphosphate in the cytosol. Phosphoribosylpyrophosphate Synthetase (EC 2.7.6.1), encoded by WP_002513271.1 or HMPREF9615_RS04595. MetaNetX MNXR103215.
- ATP + L-Ribulose → ADP + proton + L-Ribulose 5-phosphate in the cytosol. L-ribulokinase (L-ribulose) (EC 2.7.1.16), encoded by HMPREF9615_RS07320 or WP_002525255.1. MetaNetX MNXR5448.
- ATP + D-xylulose → ADP + proton + D-xylulose 5-phosphate(2-) in the cytosol. Xylulokinase (EC 2.7.1.17), no gene assigned. KEGG R01639; MetaNetX MNXR105255.

Genes: WP_002515739.1, WP_002516803.1, HMPREF9615_RS07085, HMPREF9615_RS03605, HMPREF9615_RS03620, HMPREF9615_RS10060, 765117.3.1240_1.peg, 765117.3.146_1.peg, HMPREF9615_RS09905, HMPREF9615_RS09965, 765117.3.365_46.peg, 765117.3.330_18.peg, HMPREF9615_RS08190, HMPREF9615_RS06715, WP_002519750.1, WP_011183599.1, 765117.3.363_31.peg, WP_002513271.1, HMPREF9615_RS04595, HMPREF9615_RS07320, WP_002525255.1, HMPREF9615_RS03540, WP_002516775.1, 765117.3.336_40.peg, 765117.3.1323_41.peg, WP_002518991.1, 765117.3.819_42.peg